AGORA2 Streptococcus mutans SM6: Fatty acid oxidation
Organism: Streptococcus mutans SM6
11 reactions and 12 genes.

1. Acetyl Coenzyme A Carboxylase, EC 6.4.1.2
   Acetyl-CoA + ATP + Bicarbonate => ADP + proton + Malonyl-CoA + hydrogenphosphate  (cytosol)
   Genes: SMU82_RS00865

2. Malonyl Coenzyme A-Acp Transacylase, EC 2.3.1.85
   acyl carrier protein + Malonyl-CoA <=> Coenzyme A + Malonyl-[acyl-carrier protein]  (cytosol)
   Genes: SMU82_RS06525 or SMU82_RS04990 or WP_002283757.1 or SMU82_RS06530 or SMU82_RS07065

3. Acylcoa Hydrolase, Cis, Cis-11, 14-Eicosadienoyl Coenzyme A
   cis,cis-11,14-eicosadienoyl-CoA + Water => Coenzyme A + Cis,Cis-11,14-Eicosadienoic Acid + proton  (cytosol)
   Genes: SMU82_RS01575 or WP_002277543.1

4. (13Z,16Z)-Docosadi-13,16-enoyl-CoA hydrolase
   (13Z,16Z)-Docosadi-13,16-enoyl-CoA + Water <=> Coenzyme A + 13,16-Docosadienoic acid + 2 proton  (cytosol)
   Genes: SMU82_RS01575 or WP_002277543.1

5. fatty-acyl-ACP hydrolase, EC 3.1.2.21
   Water + Octanoyl-ACP (n-C8:0ACP) => acyl carrier protein + proton + octanoate (n-C8:0)  (cytosol)
   Genes: SMU82_RS01575 or WP_002277543.1

6. Acetyl Coenzyme A Acp Transacylase, EC 2.3.1.38
   acyl carrier protein + Acetyl-CoA <=> Acetyl-ACP + Coenzyme A  (cytosol)
   Genes: SMU82_RS07055 and SMU82_RS07080

7. fatty-acyl-ACP hydrolase
   Decanoyl-ACP (n-C10:0ACP) + Water <=> acyl carrier protein + caprate + proton  (cytosol)
   Genes: SMU82_RS01575 or WP_002277543.1

8. Palmitoyl Coenzyme A Hydrolase, EC 3.1.2.2
   clupanodonyl CoA + Water => clupanodonic acid + Coenzyme A + proton  (cytosol)
   Genes: WP_002277543.1 or SMU82_RS01575

9. Palmitoyl Coenzyme A Hydrolase, EC 3.1.2.2
   11Z,14Z,17Z-Eicosatrienoyl Coenzyme A + Water => 11,14,17-Eicosatrienoic acid + Coenzyme A + proton  (cytosol)
   Genes: SMU82_RS01575 or WP_002277543.1

10. Palmitoyl Coenzyme A Hydrolase, EC 3.1.2.2
   adrenyl coenzyme A + Water => adrenic acid + Coenzyme A + proton  (cytosol)
   Genes: SMU82_RS01575 or WP_002277543.1

11. Palmitoyl-CoA:retinol O-acyltransferase
   O2 + Palmitoyl-CoA (n-C16:0CoA) + All-trans-Retinol => Retinyl Palmitate + Coenzyme A + Water  (cytosol)
   Genes: pta [WP_002267685.1] or SMU82_RS00290